One subsystem of Path2Models BMID000000140571, a genome-scale metabolic model of Runella slithyformis (strain ATCC 29530 / DSM 19594 / LMG 11500 / NCIMB 11436 / LSU 4): 35 reactions and 47 genes.
The model assigns no subsystems; reactions are grouped by the KEGG pathway of their KEGG reaction, so a group may be only a fragment of its pathway. Arrows are two-way because the pipeline did not curate directions.

- ATP + L-aspartate(1-) ⇌ 4-phosphonato-L-aspartic acid(2-) + ADP in the intracellular. ATP:L-aspartate 4-phosphotransferase (EC 2.7.2.4), encoded by Runsl_0408 or Runsl_1054 or MetaCyc_GHKZ_1064_MONOMER.
- H(+) + 4-phosphonato-L-aspartic acid(2-) + NADPH ⇌ L-aspartate 4-semialdehyde + NADP(+) + phosphate in the intracellular. L-Aspartate-4-semialdehyde:NADP+ oxidoreductase (phosphorylating) (EC 1.2.1.11), encoded by Runsl_2821 or MetaCyc_GHKZ_2843_MONOMER.
- H(+) + NADH(2-) + L-aspartate 4-semialdehyde ⇌ L-homoserine zwitterion + NAD(+) in the intracellular. L-Homoserine:NAD+ oxidoreductase (EC 1.1.1.3), encoded by Runsl_0408.
- H(+) + L-aspartate 4-semialdehyde + NADPH ⇌ L-homoserine zwitterion + NADP(+) in the intracellular. L-homoserine:NADP+ oxidoreductase (EC 1.1.1.3), encoded by Runsl_0408 or MetaCyc_GHKZ_415_MONOMER.
- CoA + O-acetyl-L-homoserine zwitterion ⇌ acetyl-CoA(4-) + L-homoserine zwitterion in the intracellular. Acetyl-CoA:L-homoserine O-acetyltransferase (EC 2.3.1.31), encoded by Runsl_5310 or MetaCyc_GHKZ_5358_MONOMER.
- CoA + O-acetyl-L-serine zwitterion ⇌ acetyl-CoA(4-) + L-serine in the intracellular. acetyl-CoA:L-serine O-acetyltransferase (EC 2.3.1.30), encoded by Runsl_4517 or MetaCyc_GHKZ_4555_MONOMER.
- 2-aminoacrylic acid + H2O ⇌ L-serine in the intracellular. L-Serine hydro-lyase (EC 4.3.1.17), encoded by Runsl_0589 or Runsl_4231.
- H(+) + S-methyl-5-thio-alpha-D-ribose 1-phosphate(2-) + ADP ⇌ ATP + 5-S-methyl-5-thio-alpha-D-ribofuranose in the intracellular. ATP:S5-methyl-5-thio-D-ribose 1-phosphotransferase (EC 2.7.1.100), encoded by Runsl_5012.
- adenine + 5-S-methyl-5-thio-alpha-D-ribofuranose ⇌ 5'-S-methyl-5'-thioadenosine + H2O in the intracellular. Methylthioadenosine methylthioribohydrolase (EC 3.2.2.16, 3.2.2.9), encoded by Runsl_1715.
- H2O + L-cystathionine dizwitterion ⇌ homocysteine zwitterion + NH4(+) + pyruvate in the intracellular. L-cystathionine L-homocysteine-lyase (deaminating; pyruvate-forming) (EC 4.4.1.8), encoded by Runsl_4639 or MetaCyc_GHKZ_2462_MONOMER or MetaCyc_GHKZ_4680_MONOMER.
- O-succinyl-L-homoserinate(1-) + hydrogen sulfide ⇌ homocysteine zwitterion + succinate(2-) in the intracellular. O4-succinyl-L-homoserine:hydrogen sulfide S-(3-amino-3-carboxypropyl)transferase (EC 2.5.1.-, 2.5.1.48, 4.2.99.9), encoded by Runsl_2129 or Runsl_4322.
- L-methionine zwitterion + (6S)-5,6,7,8-tetrahydrofolate ⇌ homocysteine zwitterion + 5-methyltetrahydrofolate(2-) in the intracellular. 5-Methyltetrahydrofolate:L-homocysteine S-methyltransferase (EC 2.1.1.13, 2.1.1.14), encoded by Runsl_5296 or Runsl_0507 or Runsl_4794 or MetaCyc_GHKZ_513_MONOMER or MetaCyc_GHKZ_4836_MONOMER or MetaCyc_GHKZ_5344_MONOMER.
- homocysteine zwitterion + 5-methyltetrahydropteroyltri-L-glutamate(4-) ⇌ tetrahydropteroyltri-L-glutamate(4-) + L-methionine zwitterion in the intracellular. 5-Methyltetrahydropteroyltri-L-glutamate:L-homocysteine S-methyltransferase (EC 2.1.1.14), encoded by Runsl_0507 or Runsl_4794 or Runsl_5296 or MetaCyc_GHKZ_513_MONOMER or MetaCyc_GHKZ_4836_MONOMER.
- H2O + ATP + L-methionine zwitterion ⇌ diphosphate(3-) + S-adenosyl-L-methionine + phosphate in the intracellular. ATP:L-methionine S-adenosyltransferase (EC 2.5.1.6), encoded by Runsl_0389 or Runsl_4707 or MetaCyc_GHKZ_396_MONOMER or MetaCyc_GHKZ_4749_MONOMER.
- H(+) + a DNA 5-methylcytosine + S-adenosyl-L-homocysteine ⇌ DNA-Cytosines + S-adenosyl-L-methionine in the intracellular. S-Adenosyl-L-methionine:DNA (cytosine-5-)-methyltransferase (EC 2.1.1.37), encoded by Runsl_0939 or Runsl_1222 or Runsl_5098 or Runsl_5852 or MetaCyc_GHKZ_5915_MONOMER or MetaCyc_GHKZ_5140_MONOMER or MetaCyc_GHKZ_947_MONOMER.
- H(+) + S-adenosyl-L-homocysteine + L-methionine zwitterion ⇌ homocysteine zwitterion + S-adenosyl-L-methionine in the intracellular. S-Adenosyl-L-methionine:L-homocysteine S-methyltransferase (EC 2.1.1.-, 2.1.1.10), encoded by Runsl_0507 or Runsl_4794 or Runsl_5296.
- S-adenosyl-L-homocysteine + H2O ⇌ homocysteine zwitterion + adenosine in the intracellular. S-Adenosyl-L-homocysteine hydrolase (EC 3.3.1.1), encoded by Runsl_4706 or MetaCyc_GHKZ_4748_MONOMER.
- H(+) + thioredoxin + trioxidosulfanidosulfate(1-) + O-acetyl-L-homoserine zwitterion ⇌ homocysteine zwitterion + thioredoxin disulfide + acetate + HSO(3)(-) in the intracellular. O-acetyl-L-homoserine acetate-lyase (L-homocysteine forming) (EC 2.5.1.49), encoded by Runsl_4322 or Runsl_5387.
- acetate + L-cysteine zwitterion ⇌ O-acetyl-L-serine zwitterion + hydrogen sulfide in the intracellular. O3-acetyl-L-serine:hydrogen-sulfide 2-amino-2-carboxyethyltransferase (EC 2.5.1.47, 2.5.1.49, 2.5.1.65, 4.2.99.8), encoded by Runsl_0843 or MetaCyc_GHKZ_851_MONOMER or MetaCyc_GHKZ_5436_MONOMER.
- H(+) + S-sulfo-L-cysteine + acetate ⇌ trioxidosulfanidosulfate(1-) + O-acetyl-L-serine zwitterion in the intracellular. O3-Acetyl-L-serine acetate-lyase (adding hydrogen sulfide) (EC 2.5.1.47, 2.5.1.48), encoded by Runsl_0843 or MetaCyc_GHKZ_851_MONOMER or MetaCyc_GHKZ_5436_MONOMER.
- H2O + L-cysteine zwitterion ⇌ H(+) + NH4(+) + pyruvate + hydrogen sulfide in the intracellular. L-Cysteine hydrogen-sulfide-lyase (deaminating; pyruvate-forming) (EC 4.1.99.1, 4.4.1.1, 4.4.1.8), encoded by Runsl_4639 or MetaCyc_GHKZ_4359_MONOMER.
- O-acetyl-L-homoserine zwitterion + hydrogen sulfide ⇌ homocysteine zwitterion + acetate in the intracellular. O-acetyl-L-homoserine:hydrogen sulfide S-(3-amino-3-carboxypropyl)transferase (EC 2.5.1.49, 4.2.99.10, 4.2.99.8), encoded by Runsl_5387 or Runsl_4322 or MetaCyc_GHKZ_513_MONOMER or MetaCyc_GHKZ_4836_MONOMER.
- H(+) + acetate + L-cystathionine dizwitterion ⇌ L-cysteine zwitterion + O-acetyl-L-homoserine zwitterion in the intracellular. O-Acetyl-L-homoserine succinate-lyase (adding cysteine) (EC 2.5.1.48, 2.5.1.49, 4.2.99.9), encoded by Runsl_4322.
- 2-oxoglutarate + L-cysteine zwitterion ⇌ 3-mercaptopyruvate + glutamate(1-) in the intracellular. L-cysteine:2-oxoglutarate aminotransferase (EC 2.6.1.1), encoded by Runsl_5113.
- 2-oxoglutarate + L-cysteine zwitterion ⇌ 3-mercaptopyruvate + L-glutamate in the intracellular. L-Cysteine:2-oxoglutarate aminotransferase (EC 2.6.1.1, 2.6.1.3), encoded by Runsl_5113.
- 2-oxoglutarate + L-cysteate(1-) ⇌ 3-sulfonatopyruvate(2-) + L-glutamate in the intracellular. L-cysteate:2-oxoglutarate aminotransferase (EC 2.6.1.1), encoded by Runsl_5113 or MetaCyc_GHKZ_4899_MONOMER or MetaCyc_GHKZ_5155_MONOMER.
- 2-oxoglutarate + 3-sulfino-L-alanine ⇌ 3-sulfinyl-pyruvate + L-glutamate in the intracellular. 3-sulfino-L-alanine:2-oxoglutarate aminotransferase (EC 2.6.1.-, 2.6.1.1), encoded by Runsl_5113.
- H(+) + succinate(2-) + L-cystathionine dizwitterion ⇌ L-cysteine zwitterion + O-succinyl-L-homoserinate(1-) in the intracellular. O-Succinyl-L-homoserine succinate-lyase (adding cysteine) (EC 2.5.1.48, 4.2.99.9), encoded by Runsl_4322 or MetaCyc_GHKZ_2462_MONOMER.
- H2O + L-cystathionine dizwitterion ⇌ NH4(+) + 2-oxobutanoate + L-cysteine zwitterion in the intracellular. L-cystathionine cysteine-lyase (deaminating; 2-oxobutanoate-forming) (EC 4.4.1.1), encoded by MetaCyc_GHKZ_4359_MONOMER.
- H(+) + H2O + O-succinyl-L-homoserinate(1-) ⇌ 2 H(+) + NH4(+) + 2-oxobutanoate + succinate(2-) in the intracellular. O-Succinyl-L-homoserine succinate-lyase (deaminating; 2-oxobutanoate-forming) (EC 2.5.1.48, 4.2.99.9), encoded by Runsl_4322.
- H2O + L-cystine zwitterion ⇌ NH4(+) + pyruvate + 3-disulfanyl-L-alanine zwitterion in the intracellular. L-Cystine L-Cysteine-lyase (deaminating) (EC 4.4.1.1, 4.4.1.8), encoded by Runsl_4639.
- homocysteine zwitterion + betaine ⇌ N,N-dimethylglycine zwitterion + L-methionine zwitterion in the intracellular. Trimethylaminoacetate:L-homosysteine S-methyltransferase (EC 2.1.1.5), encoded by Runsl_0507 or Runsl_4794 or Runsl_5296.
- homocysteine zwitterion + (S)-4,5-dihydroxypentane-2,3-dione ⇌ S-(5-deoxy-D-ribos-5-yl)-L-homocysteine zwitterion in the intracellular. S-(5-deoxy-D-ribos-5-yl)-L-homocysteine homocysteine-lyase [(4S)-4,5-dihydroxypentan-2,3-dione-forming] (EC 4.4.1.21), no gene assigned.
- adenine + S-(5-deoxy-D-ribos-5-yl)-L-homocysteine zwitterion ⇌ S-adenosyl-L-homocysteine + H2O in the intracellular. S-Adenosyl-L-homocysteine homocysteinylribohydrolase (EC 3.2.2.9), encoded by Runsl_1715 or MetaCyc_GHKZ_1732_MONOMER.
- S-methyl-5-thio-alpha-D-ribose 1-phosphate(2-) ⇌ S-methyl-5-thio-D-ribulose 1-phosphate(2-) in the intracellular. 5-Methylthio-5-deoxy-D-ribose-1-phosphate ketol-isomerase (EC 5.3.1.23), no gene assigned.

Genes: Runsl_0408, Runsl_1054, MetaCyc_GHKZ_1064_MONOMER, Runsl_2821, MetaCyc_GHKZ_2843_MONOMER, MetaCyc_GHKZ_415_MONOMER, Runsl_2129, Runsl_4322, Runsl_5012, Runsl_1715, Runsl_5296, Runsl_0507, Runsl_4794, MetaCyc_GHKZ_513_MONOMER, MetaCyc_GHKZ_4836_MONOMER, MetaCyc_GHKZ_5344_MONOMER, Runsl_4639, MetaCyc_GHKZ_2462_MONOMER, MetaCyc_GHKZ_4680_MONOMER, Runsl_0389, Runsl_4707, MetaCyc_GHKZ_396_MONOMER, MetaCyc_GHKZ_4749_MONOMER, Runsl_4706, MetaCyc_GHKZ_4748_MONOMER, Runsl_0939, Runsl_1222, Runsl_5098, Runsl_5852, MetaCyc_GHKZ_5915_MONOMER, MetaCyc_GHKZ_5140_MONOMER, MetaCyc_GHKZ_947_MONOMER, MetaCyc_GHKZ_1732_MONOMER, Runsl_0843, MetaCyc_GHKZ_851_MONOMER, MetaCyc_GHKZ_5436_MONOMER, Runsl_4517, MetaCyc_GHKZ_4555_MONOMER, Runsl_0589, Runsl_4231, Runsl_5113, MetaCyc_GHKZ_4899_MONOMER, MetaCyc_GHKZ_5155_MONOMER, MetaCyc_GHKZ_4359_MONOMER, Runsl_5310, MetaCyc_GHKZ_5358_MONOMER, Runsl_5387

Subsystem: Cysteine and methionine metabolism